One subsystem of iRC1080_updated (Total-RD/BioModTool), a genome-scale metabolic model of an organism or community that the file does not name: 24 reactions and 21 genes.

- Acetyl-CoA + H2O + Oxaloacetate → Citrate + CoA + H+ in the mitochondria. citrate synthase, mitochondrial (EC 2.3.3.1, 2.3.3.16, 2.3.3.3), encoded by CRv4_Au5.s12.g3366.t1.
- Citrate ⇌ Isocitrate in the mitochondria. Aconitate hydratase, mitochondrial (EC 4.2.1.3), encoded by CRv4_Au5.s1.g1822.t1.
- Isocitrate + NAD+ → 2-Oxoglutarate + CO2 + NADH in the mitochondria. isocitrate dehydrogenase (NAD), encoded by CRv4_Au5.s17.g7620.t1.
- 2-Oxoglutarate + H+ + Lipoamide → CO2 + S-Succinyldihydrolipoamide in the mitochondria. 2-oxoglutarate dehydrogenase E1 component, encoded by CRv4_Au5.s12.g3808.t1.
- CoA + H+ + S-Succinyldihydrolipoamide ⇌ Dihydrolipoamide + Succinyl-CoA in the mitochondria. 2-oxoglutarate dehydrogenase E2 component (EC 2.3.1.61), encoded by CRv4_Au5.s7.g14309.t1.
- CoA + GTP + Succinate ⇌ GDP + Phosphate + Succinyl-CoA in the mitochondria. succinyl-CoA ligase (GDP-forming), encoded by CRv4_Au5.s17.g7113.t1 and CRv4_Au5.s3.g11021.t1.
- ATP + CoA + H+ + Succinate ⇌ ADP + Phosphate + Succinyl-CoA in the mitochondria. succinyl-CoA ligase (ADP-forming) (EC 6.2.1.5), encoded by CRv4_Au5.s17.g7113.t1 and CRv4_Au5.s3.g11021.t1.
- Acetyl-CoA + H2O + Oxaloacetate → Citrate + CoA + H+ in the glyoxysome. citrate synthase, glyoxysomal, encoded by CRv4_Au5.s3.g10140.t1.
- Citrate ⇌ Isocitrate in the glyoxysome. Aconitate hydratase, glyoxysome (EC 4.2.1.3), no gene assigned.
- ATP + Bicarbonate + Pyruvate ⇌ ADP + H+ + Oxaloacetate + Phosphate in the cytosol. Pyruvate carboxylase, encoded by CRv4_Au5.s6.g12571.t1.
- Acetyl-CoA + H2O + Oxaloacetate → Citrate + CoA + H+ in the cytosol. citrate synthase (EC 2.3.3.1, 2.3.3.16, 2.3.3.3), no gene assigned.
- Citrate ⇌ Isocitrate in the cytosol. aconitate hydratase (EC 4.2.1.3), no gene assigned.
- Isocitrate + NADP+ ⇌ 2-Oxoglutarate + CO2 + NADPH in the cytosol. isocitrate dehydrogenase (NADP), encoded by CRv4_Au5.s4.g11563.t1.
- ATP + Oxaloacetate → ADP + CO2 + Phosphoenolpyruvate in the cytosol. phosphoenolpyruvate carboxykinase (EC 4.1.1.49), encoded by CRv4_Au5.s2.g9626.t1 or CRv4_Au5.s2.g9626.t1.
- H+ + NADH + Oxaloacetate ⇌ L-Malate + NAD+ in the chloroplast. malate dehydrogenase, chloroplast (EC 1.1.1.299, 1.1.1.37), encoded by CRv4_Au5.s3.g11041.t1 or CRv4_Au5.s9.g15688.t1.
- H+ + NADH + Oxaloacetate ⇌ L-Malate + NAD+ in the mitochondria. malate dehydrogenase, mitochondrial (EC 1.1.1.299, 1.1.1.37), encoded by CRv4_Au5.s2.g9718.t1.
- Fumarate + H2O ⇌ L-Malate in the mitochondria. fumarate hydratase (EC 4.2.1.2), encoded by CRv4_Au5.s1.g1374.t1 or CRv4_Au5.s6.g12484.t1.
- H+ + NADH + Oxaloacetate ⇌ L-Malate + NAD+ in the glyoxysome. malate dehydrogenase (NAD), encoded by CRv4_Au5.s10.g117.t1.
- Isocitrate + NADP+ ⇌ 2-Oxoglutarate + CO2 + NADPH in the chloroplast. Isocitrate dehydrogenase (NADP+), reversible (EC 1.1.1.42), no gene assigned.
- Ubiquinone + Succinate ⇌ Fumarate + Ubiquinol in the mitochondria. succinate dehydrogenase (ubiquinone), encoded by CRv4_Au5.s14.g5444.t1 and CRv4_Au5.s6.g12681.t1.
- FAD + Succinate → FADH2 + Fumarate in the mitochondria. succinate dehydrogenase Complex II, encoded by CRv4_Au5.s1.g1377.t1.
- ATP + Oxaloacetate → ADP + CO2 + Phosphoenolpyruvate in the mitochondria. phosphoenolpyruvate carboxykinase, mitochondria (EC 4.1.1.49), encoded by CRv4_Au5.s2.g9626.t1 or CRv4_Au5.s2.g9626.t1.
- L-Malate + NADP+ → H+ + NADPH + Oxaloacetate in the flagellum. malate dehydrogenase (NADP), encoded by CRv4_Au5.s9.g15688.t1.
- H+ + NADH + Oxaloacetate ⇌ L-Malate + NAD+ in the flagellum. malate dehydrogenase, flagellar (EC 1.1.1.299, 1.1.1.37), encoded by CRv4_Au5.s12.g2758.t1.

Genes: CRv4_Au5.s7.g14309.t1, CRv4_Au5.s12.g3808.t1, CRv4_Au5.s12.g3366.t1, CRv4_Au5.s3.g10140.t1, CRv4_Au5.s17.g7620.t1, CRv4_Au5.s9.g15688.t1, CRv4_Au5.s17.g7113.t1, CRv4_Au5.s3.g11021.t1, CRv4_Au5.s6.g12571.t1, CRv4_Au5.s12.g2758.t1, CRv4_Au5.s3.g11041.t1, CRv4_Au5.s2.g9718.t1, CRv4_Au5.s10.g117.t1, CRv4_Au5.s1.g1822.t1, CRv4_Au5.s1.g1374.t1, CRv4_Au5.s6.g12484.t1, CRv4_Au5.s4.g11563.t1, CRv4_Au5.s14.g5444.t1, CRv4_Au5.s6.g12681.t1, CRv4_Au5.s1.g1377.t1, CRv4_Au5.s2.g9626.t1

Subsystem: TCA cycle